Path2Models BMID000000142259: alpha-Linolenic acid metabolism
Organism: Edwardsiella tarda C07-087
2 reactions and 1 gene.
The model assigns no subsystems; reactions are grouped by the KEGG pathway of their KEGG reaction, so a group may be only a fragment of its pathway. Arrows are two-way because the pipeline did not curate directions.

- alpha-linolenate + 1-acylglycerophosphocholine <-> a 1,2-diacyl-sn-glycero-3-phosphocholine + H2O in the intracellular. R07859 (EC 3.1.1.4), encoded by ETAC_00500.
- 2-acylglycerophosphocholine + alpha-linolenate <-> a 1,2-diacyl-sn-glycero-3-phosphocholine + H2O in the intracellular. R07860 (EC 3.1.1.32), encoded by ETAC_00500.